bin15_SPAdes_re-assembly_contigs.fa_assembly.RAST.mdl (vicru93/Community-scale-metabolic-modelling-in-AD): Transport, extracellular
Organism: an organism or community that the file does not name
9 reactions and 6 genes.
The model file names no subsystems; reactions are grouped by the subsystem or pathway that their identifiers have in BiGG, VMH, KEGG or MetaCyc, so a group may be only a fragment of its pathway.

reaction | equation | compartment | EC | gene rule | PMID
rxn05612_c0: melibiose transport in via symport | H+ [extracellular space] + Melibiose [extracellular space] ⇌ H+ [cytosol] + Melibiose [cytosol] | several | - | bin15_SPAdes_re-assembly_contigs.fa_assembly.RAST.CDS.2000 and bin15_SPAdes_re-assembly_contigs.fa_assembly.RAST.CDS.2000_mRNA | -
rxn08192_c0: Cob(1)alamin transport via ABC system (periplasm) | H2O [cytosol] + ATP [cytosol] + Cbl [extracellular space] → ADP [cytosol] + Phosphate [cytosol] + H+ [cytosol] + Cbl [cytosol] | several | 3.6.3.33 | bin15_SPAdes_re-assembly_contigs.fa_assembly.RAST.CDS.902_mRNA and bin15_SPAdes_re-assembly_contigs.fa_assembly.RAST.CDS.901 and bin15_SPAdes_re-assembly_contigs.fa_assembly.RAST.CDS.901_mRNA and bin15_SPAdes_re-assembly_contigs.fa_assembly.RAST.CDS.902 | -
rxn05488_c0: acetate reversible transport via proton symport | Acetate [extracellular space] + H+ [extracellular space] ⇌ Acetate [cytosol] + H+ [cytosol] | several | 2.A.1.13.- | - | -
rxn05468_c0: O2 transport via diffusion | O2 [extracellular space] → O2 [cytosol] | several | - | - | -
rxn10570_c0: Methanol diffusion | Methanol [extracellular space] ⇌ Methanol [cytosol] | several | - | - | -
rxn05467_c0: CO2 transporter via diffusion | CO2 [extracellular space] ⇌ CO2 [cytosol] | several | - | - | -
rxn09696_c0: S-adenosylmethionine permease SAM3 | S-Adenosyl-L-methionine [extracellular space] + H+ [extracellular space] → S-Adenosyl-L-methionine [cytosol] + H+ [cytosol] | several | - | - | -
rxn09657_c0: Thiamine transporter | H+ [extracellular space] + Thiamin [extracellular space] → H+ [cytosol] + Thiamin [cytosol] | several | - | - | -
rxn13360_c0: NADP transporter | NADP [extracellular space] → NADP [cytosol] | several | - | - | -

Genes: bin15_SPAdes_re-assembly_contigs.fa_assembly.RAST.CDS.2000, bin15_SPAdes_re-assembly_contigs.fa_assembly.RAST.CDS.2000_mRNA, bin15_SPAdes_re-assembly_contigs.fa_assembly.RAST.CDS.902_mRNA, bin15_SPAdes_re-assembly_contigs.fa_assembly.RAST.CDS.901, bin15_SPAdes_re-assembly_contigs.fa_assembly.RAST.CDS.901_mRNA, bin15_SPAdes_re-assembly_contigs.fa_assembly.RAST.CDS.902